NP_bin_17_pep (JianfengLiu1/Biohydrogen_GEMs_iMeta): Cell Envelope Biosynthesis
Organism: an organism or community that the file does not name
14 reactions and 14 genes.
The model file names no subsystems; reactions are grouped by the subsystem or pathway that their identifiers have in BiGG, VMH, KEGG or MetaCyc, so a group may be only a fragment of its pathway.

1. D-alanine-D-alanine ligase (reversible), EC 6.3.2.4
   2 D-Alanine + ATP ⇌ ADP + D-Alanyl-D-alanine + H+ + Phosphate  (cytosol)
   Genes: NP_bin_17_GM001157
   Rhea 11224, 11225; KEGG R01150; MetaNetX MNXR95678

2. UDP-N-acetylmuramoyl-L-alanyl-D-glutamyl-meso-2,6-diaminopimeloyl-D-alanyl-D-alanine synthetase, EC 6.3.2.10
   D-Alanyl-D-alanine + ATP + UDP-N-acetylmuramoyl-L-alanyl-D-gamma-glutamyl-meso-2,6-diaminopimelate → ADP + H+ + Phosphate + UDP-N-acetylmuramoyl-L-alanyl-D-glutamyl-meso-2,6-diaminopimeloyl-D-alanyl-D-alanine  (cytosol)
   Genes: NP_bin_17_GM001156
   MetaNetX MNXR105094

3. Phospho-N-acetylmuramoyl-pentapeptide-transferase (meso-2,6-diaminopimelate), EC 2.7.8.13
   Undecaprenyl phosphate + UDP-N-acetylmuramoyl-L-alanyl-D-glutamyl-meso-2,6-diaminopimeloyl-D-alanyl-D-alanine → Undecaprenyl-diphospho-N-acetylmuramoyl-L-alanyl-D-glutamyl-meso-2,6-diaminopimeloyl-D-alanyl-D-alanine + UMP  (cytosol)
   Genes: NP_bin_17_GM000899
   MetaNetX MNXR102373

4. UDP-N-acetylglucosamine-N-acetylmuramyl-(pentapeptide)pyrophosphoryl-undecaprenol N-acetylglucosamine transferase, EC 2.4.1.227
   UDP-N-acetyl-D-glucosamine + Undecaprenyl-diphospho-N-acetylmuramoyl-L-alanyl-D-glutamyl-meso-2,6-diaminopimeloyl-D-alanyl-D-alanine → H+ + Undecaprenyl-diphospho-N-acetylmuramoyl-(N-acetylglucosamine)-L-ala-D-glu-meso-2,6-diaminopimeloyl-D-ala-D-ala + UDP  (cytosol)
   Genes: NP_bin_17_GM001042
   Rhea 31227, 31228; KEGG R05032, R06174; MetaNetX MNXR139325

5. Glucosamine-1-phosphate N-acetyltransferase, EC 2.3.1.157, 2.3.1.4
   Acetyl-CoA + D-Glucosamine 1-phosphate → N-Acetyl-D-glucosamine 1-phosphate + CoA + H+  (cytosol)
   MetaNetX MNXR99841

6. Glutamine-fructose-6-phosphate transaminase, EC 2.6.1.16
   D-Fructose 6-phosphate + L-Glutamine → D-Glucosamine 6-phosphate + L-Glutamate  (cytosol)
   Genes: NP_bin_17_GM000433
   MetaNetX MNXR100107

7. Phosphoglucosamine mutase, EC 5.4.2.10
   D-Glucosamine 1-phosphate ⇌ D-Glucosamine 6-phosphate  (cytosol)
   Genes: NP_bin_17_GM001387
   Rhea 23424, 23425; KEGG R02060; MetaNetX MNXR102526

8. Glutamate racemase, EC 5.1.1.3
   D-Glutamate ⇌ L-Glutamate  (cytosol)
   Genes: NP_bin_17_GM001778
   Rhea 12813, 12814; KEGG R00260; MetaNetX MNXR100288

9. UDP-N-acetylglucosamine 1-carboxyvinyltransferase, EC 2.5.1.7
   Phosphoenolpyruvate + UDP-N-acetyl-D-glucosamine → Phosphate + UDP-N-acetyl-3-O-(1-carboxyvinyl)-D-glucosamine  (cytosol)
   Genes: NP_bin_17_GM000896 or NP_bin_17_GM001816
   Rhea 18681, 18682; KEGG R00660; MetaNetX MNXR105032

10. UDP-N-acetylenolpyruvoylglucosamine reductase, EC 1.3.1.98
   H+ + NADPH + UDP-N-acetyl-3-O-(1-carboxyvinyl)-D-glucosamine → NADP+ + UDP-N-acetylmuramate  (cytosol)
   Genes: NP_bin_17_GM001488
   Rhea 12248, 12249; KEGG R03192; MetaNetX MNXR141027

11. UDP-N-acetylmuramoyl-L-alanine synthetase, EC 6.3.2.8
   L-Alanine + ATP + UDP-N-acetylmuramate → ADP + H+ + Phosphate + UDP-N-acetylmuramoyl-L-alanine  (cytosol)
   Genes: NP_bin_17_GM000113
   Rhea 23372, 23373; KEGG R03193; MetaNetX MNXR141024

12. UDP-N-acetylmuramoyl-L-alanyl-D-glutamate synthetase, EC 6.3.2.9
   ATP + D-Glutamate + UDP-N-acetylmuramoyl-L-alanine → ADP + H+ + Phosphate + UDP-N-acetylmuramoyl-L-alanyl-D-glutamate  (cytosol)
   Genes: NP_bin_17_GM000898
   Rhea 16429, 16430; KEGG R02783; MetaNetX MNXR105038

13. UDP-N-acetylmuramoyl-L-alanyl-D-glutamyl-meso-2,6-diaminopimelate synthetase, EC 6.3.2.13
   Meso-2,6-Diaminoheptanedioate + ATP + UDP-N-acetylmuramoyl-L-alanyl-D-glutamate → ADP + H+ + Phosphate + UDP-N-acetylmuramoyl-L-alanyl-D-gamma-glutamyl-meso-2,6-diaminopimelate  (cytosol)
   Genes: NP_bin_17_GM000919
   MetaNetX MNXR105013

14. Undecaprenyl-diphosphatase
   H2O + Undecaprenyl diphosphate → H+ + Phosphate + Undecaprenyl phosphate  (cytosol)
   Genes: NP_bin_17_GM000678
   Rhea 17069, 17070; MetaNetX MNXR105042

Genes: NP_bin_17_GM001157, NP_bin_17_GM000433, NP_bin_17_GM001778, NP_bin_17_GM000899, NP_bin_17_GM001387, NP_bin_17_GM000919, NP_bin_17_GM000896, NP_bin_17_GM001816, NP_bin_17_GM001042, NP_bin_17_GM000898, NP_bin_17_GM000113, NP_bin_17_GM001488, NP_bin_17_GM000678, NP_bin_17_GM001156